Citrate cycle (TCA cycle) in Chromobacterium violaceum ATCC 12472
Subsystem of KBase model GCF_000007705.1, a genome-scale metabolic model of Chromobacterium violaceum ATCC 12472. It holds 11 reactions and 11 genes.
The model file names no subsystems; reactions are grouped by the subsystem or pathway that their identifiers have in BiGG, VMH, KEGG or MetaCyc, so a group may be only a fragment of its pathway.

- NAD + L-Malate ⇌ NADH + Oxaloacetate + H+ in the cytosol. (S)-malate:NAD+ oxidoreductase (EC 1.1.1.299, 1.1.1.37), encoded by CV_RS05205.
- H2O + Acetyl-CoA + Oxaloacetate → CoA + H+ + Citrate in the cytosol. acetyl-CoA:oxaloacetate C-acetyltransferase (thioester-hydrolysing) (EC 2.3.3.1, 2.3.3.16, 2.3.3.3), encoded by gltA.
- Citrate ⇌ H2O + cis-Aconitate in the cytosol. citrate hydro-lyase (cis-aconitate-forming) (EC 4.2.1.3, 4.2.1.4), encoded by acnB or (acnB and acnA).
- Isocitrate ⇌ H2O + cis-Aconitate in the cytosol. isocitrate hydro-lyase (cis-aconitate-forming) (EC 4.2.1.3), encoded by acnB or (acnB and acnA).
- ATP + CoA + Succinate ⇌ ADP + Phosphate + Succinyl-CoA in the cytosol. Succinate:CoA ligase (ADP-forming) (EC 6.2.1.5), encoded by sucD and sucC.
- Succinyl-CoA + Dihydrolipoamide ⇌ CoA + S-Succinyldihydrolipoamide in the cytosol. succinyl-CoA:enzyme N6-(dihydrolipoyl)lysine S-succinyltransferase (EC 2.3.1.61), encoded by odhB.
- Lipoamide + 3-Carboxy-1-hydroxypropyl-ThPP ⇌ TPP + S-Succinyldihydrolipoamide in the cytosol. 3-Carboxy-1-hydroxypropyl-ThPP:lipoamde (EC 1.2.4.2), encoded by CV_RS05245.
- 2-Oxoglutarate + TPP + H+ → CO2 + 3-Carboxy-1-hydroxypropyl-ThPP in the cytosol. 2-Oxoglutarate:Thiamin diphosphate 2-oxidoreductase(decarboxylating (EC 1.2.4.2), encoded by CV_RS05245.
- L-Malate ⇌ H2O + Fumarate in the cytosol. (S)-malate hydro-lyase (fumarate-forming) (EC 4.2.1.2), encoded by CV_RS17135 or fumC.
- NADP + Isocitrate ⇌ NADPH + H+ + Oxalosuccinate in the cytosol. Isocitrate:NADP+ oxidoreductase (decarboxylating) (EC 1.1.1.42), encoded by CV_RS18130.
- H+ + Oxalosuccinate → CO2 + 2-Oxoglutarate in the cytosol. oxalosuccinate carboxy-lyase (2-oxoglutarate-forming) (EC 1.1.1.42, 4.1.1.-), encoded by CV_RS18130.